AGORA2 Escherichia coli KTE81: Phenylpropanoid biosynthesis
Organism: Escherichia coli KTE81
4 reactions and 2 genes.

1. Coniferyl aldehyde:NADP oxidoreductase (CALDHOR)
   Coniferaldehyde + Water + Nicotinamide adenine dinucleotide phosphate ⇌ Ferulate + 2 proton + Nicotinamide adenine dinucleotide phosphate - reduced  (cytosol)
   Genes: WP_001295619.1 or A1UY_RS12920

2. Coniferyl aldehyde:NAD oxidoreductase (CALDOR)
   Coniferaldehyde + Water + Nicotinamide adenine dinucleotide ⇌ Ferulate + 2 proton + Nicotinamide adenine dinucleotide - reduced  (cytosol)
   Genes: A1UY_RS12920 or WP_001295619.1

3. sinapoyl aldehyde:NADP oxidoreductase (SALDOR)
   Water + Nicotinamide adenine dinucleotide phosphate + Sinapaldehyde ⇌ 2 proton + Nicotinamide adenine dinucleotide phosphate - reduced + Sinapate  (cytosol)
   Genes: WP_001295619.1 or A1UY_RS12920

4. sinapoyl aldehyde:NAD oxidoreductase (SPLALDOR)
   Water + Nicotinamide adenine dinucleotide + Sinapaldehyde ⇌ 2 proton + Nicotinamide adenine dinucleotide - reduced + Sinapate  (cytosol)
   Genes: A1UY_RS12920 or WP_001295619.1